One subsystem of AGORA 1.03 Lactobacillus rhamnosus GG, ATCC 53103, a genome-scale metabolic model of Lactobacillus rhamnosus GG, ATCC 53103: 9 reactions and 12 genes.

reaction | equation | compartment | EC | gene rule | PMID
6-phospho-beta-galactosidase | H2O + Lactose 6-phosphate <=> 6-Phospho-D-galactose + D-glucose | cytosol | - | - | -
galactose-6-phosphate isomerase | 6-Phospho-D-galactose <=> D-Tagatose 6-phosphate | cytosol | - | 568703.33.peg.671 or 568703.33.peg.670 | -
6-phospho-beta-galactosidase | H2O + Lactose 6-phosphate => 6-Phospho-D-galactose + beta D-glucose | cytosol | - | 568703.33.peg.654 or 568703.33.peg.655 | -
Galactokinase | ATP + D-Galactose => ADP + (2R,3R,4S,5R,6R)-3,4,5-trihydroxy-6-(hydroxymethyl)oxan-2-yl phosphate + H+ | cytosol | - | 568703.33.peg.657 | -
Galactose-1-Phosphate Uridylyltransferase | (2R,3R,4S,5R,6R)-3,4,5-trihydroxy-6-(hydroxymethyl)oxan-2-yl phosphate + H+ + UTP <=> Diphosphate + UDP-D-galactose(2-) | cytosol | 2.7.7.10, 2.7.7.64 | 568703.33.peg.659 | -
UDPglucose 4-Epimerase | UDPglucose <=> UDP-D-galactose(2-) | cytosol | 5.1.3.2 | 568703.33.peg.658 or 568703.33.peg.2015 | -
UDPglucose-Hexose-1-Phosphate Uridylyltransferase | (2R,3R,4S,5R,6R)-3,4,5-trihydroxy-6-(hydroxymethyl)oxan-2-yl phosphate + UDPglucose <=> D-Glucose 1-phosphate + UDP-D-galactose(2-) | cytosol | 2.7.7.12 | - | -
UTP-Glucose-1-Phosphate Uridylyltransferase | D-Glucose 1-phosphate + H+ + UTP <=> Diphosphate + UDPglucose | cytosol | - | 568703.33.peg.1055 | -
Tagatose-bisphosphate aldolase | D-Tagatose 1,6-biphosphate <=> Dihydroxyacetone phosphate + Glyceraldehyde 3-phosphate | cytosol | 4.1.2.40 | 568703.33.peg.2587 or 568703.33.peg.669 or 568703.33.peg.415 | -

Subsystem: Galactose metabolism